Cardiolipin Biosynthesis CL(i-12:0/13:0/13:0/16:0) (SMP0227844)

Organism: Homo sapiens
Category: Metabolite Pathway / Metabolic

Summary
Cardiolipin (CL) is an important component of the inner mitochondrial membrane where it constitutes about 20% of the total lipid composition. It is essential for the optimal function of numerous enzymes that are involved in mitochondrial energy metabolism (Wikipedia). Cardiolipin biosynthesis occurs mainly in the mitochondria, but there also exists an alternative synthesis route for CDP-diacylglycerol that takes place in the endoplasmic reticulum. This second route may supplement this pathway. All membrane-localized enzymes are coloured dark green in the image. First, dihydroxyacetone phosphate (or glycerone phosphate) from glycolysis is used by the cytosolic enzyme glycerol-3-phosphate dehydrogenase [NAD(+)] to synthesize sn-glycerol 3-phosphate. Second, the mitochondrial outer membrane enzyme glycerol-3-phosphate acyltransferase esterifies an acyl-group to the sn-1 position of sn-glycerol 3-phosphate to form 1-acyl-sn-glycerol 3-phosphate (lysophosphatidic acid or LPA). Third, the enzyme 1-acyl-sn-glycerol-3-phosphate acyltransferase converts LPA into phosphatidic acid (PA or 1,2-diacyl-sn-glycerol 3-phosphate) by esterifying an acyl-group to the sn-2 position of the glycerol backbone. PA is then transferred to the inner mitochondrial membrane to continue cardiolipin synthesis. Fourth, magnesium-dependent phosphatidate cytidylyltransferase catalyzes the conversion of PA into CDP-diacylglycerol. Fifth, CDP-diacylglycerol--glycerol-3-phosphate 3-phosphatidyltransferase synthesizes phosphatidylglycerophosphate (PGP). Sixth, phosphatidylglycerophosphatase and protein-tyrosine phosphatase dephosphorylates PGP to form phosphatidylglycerol (PG). Last, cardiolipin synthase catalyzes the synthesis of cardiolipin by transferring a phosphatidyl group from a second CDP-diacylglycerol to PG. It requires a divalent metal cation cofactor.

Proteins
Glycerol-3-phosphate dehydrogenase [NAD(+)], cytoplasmic (GPD1, P21695); 1-Acyl-sn-glycerol-3-phosphate acyltransferase epsilon (AGPAT5, Q9NUQ2); Phosphatidate cytidylyltransferase 2 (CDS2, O95674); CDP-diacylglycerol--glycerol-3-phosphate 3-phosphatidyltransferase, mitochondrial (PGS1, Q32NB8); Phosphatidylglycerophosphatase and protein-tyrosine phosphatase 1 (PTPMT1, Q8WUK0); Cardiolipin synthase (CRLS1, Q9UJA2); Glycerol-3-phosphate acyltransferase

Genes in the diagram
GPAM

Metabolites
Coenzyme A; Cytidine monophosphate; Cytidine triphosphate; Dihydroxyacetone phosphate; Glycerol 3-phosphate; Hydrogen Ion; Isododecanoyl-CoA; LysoPA(i-12:0/0:0); NAD; NADH; PG(16:0/16:0); Phosphate; Pyrophosphate; Tridecanoyl-CoA; Water

Reactions among these elements
1. Dihydroxyacetone phosphate + NADH => Glycerol 3-phosphate + NAD; catalyst: Glycerol-3-phosphate dehydrogenase [NAD(+)], cytoplasmic (GPD1)
2. Isododecanoyl-CoA + Glycerol 3-phosphate => Coenzyme A + LysoPA(i-12:0/0:0); catalyst: Glycerol-3-phosphate acyltransferase (GPAM)

References
PMID 16678169, PMID 21173190, PMID 22409430, PMID 18238778, PMID 16460752, PMID 24549054, PMID 7772607, PMID 14702039, PMID 17974005